KBase model GCF_000961095.1: Fatty Acid Degradation
Organism: Paenibacillus beijingensis
4 reactions and 4 genes.
The model file names no subsystems; reactions are grouped by the subsystem or pathway that their identifiers have in BiGG, VMH, KEGG or MetaCyc, so a group may be only a fragment of its pathway.

- NAD + (S)-3-Hydroxybutyryl-CoA <-> NADH + H+ + Acetoacetyl-CoA in the cytosol. (S)-3-Hydroxybutanoyl-CoA:NAD+ oxidoreductase (EC 1.1.1.211, 1.1.1.35), encoded by VN24_RS24505. KEGG R01975.
- NADH + H+ + (2E)-Octenoyl-CoA -> NAD + Octanoyl-CoA in the cytosol. acyl-CoA dehydrogenase (octanoyl-CoA), encoded by VN24_RS05575.
- NADH + H+ + (2E)-Tetradecenoyl-CoA -> NAD + Myristoyl-CoA in the cytosol. acyl-CoA dehydrogenase (tetradecanoyl-CoA), encoded by VN24_RS05575.
- (S)-3-Hydroxybutyryl-CoA <-> H2O + Crotonyl-CoA in the cytosol. (S)-3-Hydroxybutanoyl-CoA hydro-lyase (EC 4.2.1.-, 4.2.1.17, 4.2.1.55), encoded by VN24_RS14330 and VN24_RS17185. KEGG R03026.